Ascorbate and aldarate metabolism in Homo sapiens
Subsystem of blankName (saracardoso/Metabolic_Models), a genome-scale metabolic model of Homo sapiens. It holds 11 reactions and 8 genes.

- hydroxide + monodehydroascorbate => dehydroascorbic acid + H2O in the cytosol. MAR06393, no gene assigned. PMID 11160563.
- ascorbate + lipoic acid <=> dehydroascorbic acid + dihydrolipoate in the cytosol. MAR06394 (EC 1.8.5.-), no gene assigned. PMID 11160563.
- dehydroascorbic acid + H+ + NADPH => ascorbate + NADP+ in the cytosol. MAR06396, encoded by GLRX2 or GLRX.
- ascorbate + 2 H+ + 2 O2- => dehydroascorbic acid + 2 H2O2 in the cytosol. MAR08619, no gene assigned. Closed in the default model.
- dehydroascorbic acid + 2 GSH => ascorbate + GSSG in the cytosol. MAR08620, no gene assigned. Closed in the default model.
- dehydroascorbic acid + H2O => 2,3-diketo-L-gulonate in the cytosol. MAR08621, no gene assigned. Closed in the default model.
- 2,3-diketo-L-gulonate + H2O2 => 2 H+ + oxalate + threonate in the cytosol. MAR08624, no gene assigned. Closed in the default model.
- D-glucurono-6,3-lactone + H2O => glucuronate + H+ in the endoplasmic reticulum. MAR08345, no gene assigned. Closed in the default model.
- H2O + L-gulono-1,4-lactone => H+ + L-gulonate in the endoplasmic reticulum. MAR08346, encoded by RGN. Closed in the default model.
- D-glucurono-6,3-lactone + H+ + NADPH => L-gulono-1,4-lactone + NADP+ in the cytosol. MAR08348, no gene assigned. Closed in the default model.
- D-glucurono-6,3-lactone + 2 H2O + NAD+ => D-glucarate + 3 H+ + NADH in the cytosol. MAR08349 (EC 1.2.1.3), encoded by ALDH3A2 or ALDH2 or ALDH1B1 or ALDH9A1 or ALDH7A1. Closed in the default model.

Genes: GLRX2, GLRX, RGN, ALDH3A2, ALDH2, ALDH1B1, ALDH9A1, ALDH7A1